C_beijerinckii_13821 (DriesClose/Validation-PaRMMoSaHN): dTDP-N-acetylthomosamine biosynthesis
Organism: an organism or community that the file does not name
3 reactions and 7 genes.

1. dTTP:alpha-D-glucose-1-phosphate thymidylyltransferase, EC 2.7.7.24
   Glucose-1-phosphate + TTP ⇌ PPi + dTDPglucose  (cytosol)
   Genes: EGBHEG_04220 or EGBHEG_07315

2. dTDPglucose 4,6-hydro-lyase, EC 4.2.1.46
   dTDPglucose → H2O + dTDP-4-oxo-6-deoxy-D-glucose  (cytosol)
   Genes: EGBHEG_04205 or EGBHEG_07325

3. dTDP-4-amino-4,6-dideoxy-D-galactose:2-oxoglutarate aminotransferase, EC 2.6.1.33
   2-Oxoglutarate + dTDP-4-amino-4,6-dideoxy-D-galactose ⇌ L-Glutamate + dTDP-4-oxo-6-deoxy-D-glucose  (cytosol)
   Genes: EGBHEG_02275 or EGBHEG_04225 or EGBHEG_06695

Genes: EGBHEG_04220, EGBHEG_07315, EGBHEG_04205, EGBHEG_07325, EGBHEG_02275, EGBHEG_04225, EGBHEG_06695